A KEGG organism pathway
Organism: Listeria monocytogenes R479a (serotype 1/2a) (Prokaryotes > Bacteria > Bacilli > Listeria)
Projected from a reference pathway through KEGG orthologs, so not all of it need apply to this organism.

Reaction sequence 1 (genes listed for only part of it):
1. Malonyl-[acyl-carrier protein] => Malonyl-[acp] methyl ester. Reaction R09543. No gene is listed for this step.
2. Malonyl-[acp] methyl ester => 3-Ketoglutaryl-[acp] methyl ester. Malonyl-[acp] methyl ester + Malonyl-[acyl-carrier protein] <=> 3-Ketoglutaryl-[acp] methyl ester + CO2 + Acyl-carrier protein (R10115, EC 2.3.1.179). Catalysed by 3-oxoacyl-[acyl-carrier-protein] synthase II: fabF (LMR479A_2314).
3. 3-Ketoglutaryl-[acp] methyl ester => 3-Hydroxyglutaryl-[acp] methyl ester. 3-Ketoglutaryl-[acp] methyl ester + NADPH + H+ <=> 3-Hydroxyglutaryl-[acp] methyl ester + NADP+ (R10116, EC 1.1.1.100). Catalysed by 3-oxoacyl-[acyl-carrier protein] reductase: ymfI (LMR479A_1482), fabG (LMR479A_1917), LMR479A_2953.
4. 3-Hydroxyglutaryl-[acp] methyl ester => Enoylglutaryl-[acp] methyl ester. 3-Hydroxyglutaryl-[acp] methyl ester <=> Enoylglutaryl-[acp] methyl ester + H2O (R10117, EC 4.2.1.59). Catalysed by 3-hydroxyacyl-[acyl-carrier-protein] dehydratase: fabZ (LMR479A_2650).
5. Enoylglutaryl-[acp] methyl ester => Glutaryl-[acp] methyl ester. Enoylglutaryl-[acp] methyl ester + NADPH + H+ <=> Glutaryl-[acp] methyl ester + NADP+ (R10118, EC 1.3.1.10). Catalysed by enoyl-[acyl-carrier protein] reductase I: fabI (LMR479A_0995).
6. Glutaryl-[acp] methyl ester => 3-Ketopimeloyl-[acp] methyl ester. Glutaryl-[acp] methyl ester + Malonyl-[acyl-carrier protein] <=> 3-Ketopimeloyl-[acp] methyl ester + CO2 + Acyl-carrier protein (R10119, EC 2.3.1.179). Catalysed by 3-oxoacyl-[acyl-carrier-protein] synthase II: fabF.
7. 3-Ketopimeloyl-[acp] methyl ester => 3-Hydroxypimeloyl-[acp] methyl ester. 3-Ketopimeloyl-[acp] methyl ester + NADPH + H+ <=> 3-Hydroxypimeloyl-[acp] methyl ester + NADP+ (R10120, EC 1.1.1.100). Catalysed by 3-oxoacyl-[acyl-carrier protein] reductase: ymfI, fabG, LMR479A_2953.
8. 3-Hydroxypimeloyl-[acp] methyl ester => Enoylpimeloyl-[acp] methyl ester. 3-Hydroxypimeloyl-[acp] methyl ester <=> Enoylpimeloyl-[acp] methyl ester + H2O (R10121, EC 4.2.1.59). Catalysed by 3-hydroxyacyl-[acyl-carrier-protein] dehydratase: fabZ.
9. Enoylpimeloyl-[acp] methyl ester => Pimeloyl-[acyl-carrier protein] methyl ester. Enoylpimeloyl-[acp] methyl ester + NADPH + H+ <=> Pimeloyl-[acyl-carrier protein] methyl ester + NADP+ (R10122, EC 1.3.1.10). Catalysed by enoyl-[acyl-carrier protein] reductase I: fabI.
10. Pimeloyl-[acyl-carrier protein] methyl ester => Pimeloyl-[acyl-carrier protein]. Reaction R09725. No gene is listed for this step.

Further reactions:
* Biotin => Biotinyl-5'-AMP. ATP + Biotin <=> Diphosphate + Biotinyl-5'-AMP (R01074, EC 6.3.4.15). Catalysed by BirA family transcriptional regulator, biotin operon repressor / biotin---[acetyl-CoA-carboxylase] ligase: birA (LMR479A_2013).
* Biotinyl-5'-AMP => Holo-[carboxylase]. Biotinyl-5'-AMP + Apo-[carboxylase] <=> AMP + Holo-[carboxylase] (R05145, EC 6.3.4.15). Catalysed by BirA family transcriptional regulator, biotin operon repressor / biotin---[acetyl-CoA-carboxylase] ligase: birA.

Name of this pathway: Biotin metabolism - Listeria monocytogenes R479a (serotype 1/2a)
KEGG pathway lmr00780
Class: Metabolism > Metabolism of cofactors and vitamins

Biotin (vitamin H or vitamin B7) is the essential cofactor of biotin-dependent carboxylases, such as pyruvate carboxylase and acetyl-CoA carboxylase. Mammals cannot synthesize biotin, while in bacteria, fungi, and plants it is synthesized from pimelate thioester through different pathways. In E. coli and many organisms, pimelate thioester is derived from malonyl-ACP. The pathway starts with the methylation to malonyl-ACP methyl ester, followed by the fatty acid chain elongation cycle to form pimeloyl-ACP methyl ester, which is then demethylated to form pimeloyl-ACP. Pimeloyl-ACP is converted to biotin through the final four steps in the biotin bicyclic ring assembly, which are conserved among biotin-producing organisms. In B. subtilis, biotin is derived from pimeloyl-ACP formed by oxidative cleavage of long-chain acyl-ACPs. Some bacteria synthesize biotin from pimeloyl-CoA derived from pimelate. Biotin is covalently attached to biotin-dependent carboxylase by biotin protein ligase, also known as holocarboxylase synthase in mammals, to form an active holocarboxylase. After degradation of the biotinylated carboxylase into biocytin, it is further degraded by biotinidase to release free biotin, which is recycled in holocarboxylase synthesis. Biotin is catabolized by beta-oxidation of the valeric acid side chain or oxidation of sulfur in the heterocyclic ring.
